Fatty acid elongation in Lentilactobacillus senioris DSM 24302 = JCM 17472
Subsystem of Lactobacillus senioris DSM 24302 = JCM 17472 (Tjmoutinho/Lactobacillus), a genome-scale metabolic model of Lentilactobacillus senioris DSM 24302 = JCM 17472. It holds 6 reactions and 2 genes.
The model file names no subsystems; reactions are grouped by the subsystem or pathway that their identifiers have in BiGG, VMH, KEGG or MetaCyc, so a group may be only a fragment of its pathway.

1. Hexanoyl-CoA:acetyl-CoA C-acyltransferase, EC 2.3.1.16
   Acetyl-CoA + Hexanoyl-CoA <=> CoA + 3-Oxooctanoyl-CoA  (cytosol)
   Genes: 1423802_._3_._peg_._2196 or 1423802_._3_._peg_._2197

2. Octanoyl-CoA:acetyl-CoA C-acyltransferase, EC 2.3.1.16
   Acetyl-CoA + Octanoyl-CoA <=> CoA + 3-Oxodecanoyl-CoA  (cytosol)
   Genes: 1423802_._3_._peg_._2196 or 1423802_._3_._peg_._2197

3. myristoyl-CoA:acetylCoA C-myristoyltransferase, EC 2.3.1.155, 2.3.1.16
   Acetyl-CoA + Myristoyl-CoA <=> CoA + 3-Oxopalmitoyl-CoA  (cytosol)
   Genes: 1423802_._3_._peg_._2196 or 1423802_._3_._peg_._2197

4. Decanoyl-CoA:acetyl-CoA C-acyltransferase, EC 2.3.1.16
   Acetyl-CoA + Decanoyl-CoA <=> CoA + 3-Oxododecanoyl-CoA  (cytosol)
   Genes: 1423802_._3_._peg_._2196 or 1423802_._3_._peg_._2197

5. butanoyl-CoA:acetyl-CoA C-butanoyltransferase, EC 2.3.1.16, 2.3.1.9
   Acetyl-CoA + Butyryl-CoA <=> CoA + 3-Oxohexanoyl-CoA  (cytosol)
   Genes: (1423802_._3_._peg_._2196 or 1423802_._3_._peg_._2197) or (1423802_._3_._peg_._2196 or 1423802_._3_._peg_._2197)

6. Lauroyl-CoA:acetyl-CoA C-acyltransferase, EC 2.3.1.16
   Acetyl-CoA + Lauroyl-CoA <=> CoA + 3-Oxotetradecanoyl-CoA  (cytosol)
   Genes: 1423802_._3_._peg_._2196 or 1423802_._3_._peg_._2197

Genes: 1423802_._3_._peg_._2196, 1423802_._3_._peg_._2197